Pentose phosphate pathway in Escherichia coli 2845650
Subsystem of AGORA2 Escherichia coli 2845650, a genome-scale metabolic model of Escherichia coli 2845650, version 2.01. It holds 32 reactions and 41 genes.

1. 5-dehydro-D-gluconate reductase, EC 1.1.1.69
   5-Dehydro-D-gluconate + H+ + NADPH ⇌ D-gluconate + NADP+  (cytosol)
   MetaNetX MNXR7181

2. Gluconate dehydratase, EC 4.2.1.39
   D-gluconate → 2-Dehydro-3-deoxy-D-gluconate + H2O  (cytosol)
   Genes: WP_001613891.1
   MetaNetX MNXR7637

3. gluconokinase, EC 2.7.1.12
   ATP + D-gluconate → 6-Phospho-D-gluconate + ADP + H+  (cytosol)
   Genes: (WP_000108330.1 or EC2845650_RS20435) or (WP_000108330.1 or EC2845650_RS20435)
   Rhea 19436; KEGG R01737; MetaNetX MNXR100390

4. 6-phosphogluconate dehydratase, EC 4.2.1.12
   6-Phospho-D-gluconate → 2-Dehydro-3-deoxy-D-gluconate 6-phosphate + H2O  (cytosol)
   Genes: 1116125.3.2366_2.peg
   MetaNetX MNXR1874

5. 2-dehydro-3-deoxy-phosphogluconate aldolase, EC 4.1.2.14
   2-Dehydro-3-deoxy-D-gluconate 6-phosphate → Glyceraldehyde 3-phosphate + Pyruvate  (cytosol)

6. 2-Deoxy-D-ribose-5-phosphate acetaldehyde-lyase, EC 4.1.2.4
   2-deoxy-D-ribose 5-phosphate(2-) ⇌ Acetaldehyde + Glyceraldehyde 3-phosphate  (cytosol)
   Genes: EC2845650_RS26130
   MetaNetX MNXR50871

7. Transaldolase, EC 2.2.1.2
   Glyceraldehyde 3-phosphate + Sedoheptulose 7-phosphate ⇌ D-Erythrose 4-phosphate + D-Fructose 6-phosphate  (cytosol)
   Genes: 1116125.3.1088_41.peg or 1116125.3.2997_41.peg or 1116125.3.5163_41.peg
   KEGG R01827; MetaNetX MNXR104715

8. Sedoheptulose 1,7-bisphosphate D-glyceraldehyde-3-phosphate-lyase, EC 4.1.2.13
   Sedoheptulose 1,7-bisphosphate ⇌ Dihydroxyacetone phosphate + D-Erythrose 4-phosphate  (cytosol)
   Genes: EC2845650_RS18040 or EC2845650_RS13275 or WP_000440775.1
   MetaNetX MNXR2186

9. Transketolase, EC 2.2.1.1
   D-Erythrose 4-phosphate + D-xylulose 5-phosphate(2-) ⇌ D-Fructose 6-phosphate + Glyceraldehyde 3-phosphate  (cytosol)
   Genes: 1116125.3.2998_42.peg or 1116125.3.3554_42.peg
   KEGG R01830; MetaNetX MNXR104869

10. D-xylulose-5-phosphate:thiamin diphosphate glycolaldehydetransferase
   H+ + Thiamine diphosphate + D-xylulose 5-phosphate(2-) ⇌ alpha,beta-Dihydroxyethyl-ThDP + Glyceraldehyde 3-phosphate  (cytosol)
   Genes: WP_000006815.1

11. Transketolase, EC 2.2.1.1
   alpha-D-Ribose 5-phosphate + D-xylulose 5-phosphate(2-) ⇌ Glyceraldehyde 3-phosphate + Sedoheptulose 7-phosphate  (cytosol)
   Genes: 1116125.3.2998_42.peg or 1116125.3.3554_42.peg
   MetaNetX MNXR104868

12. ATPSedoheptulose 7-phosphate 1-phosphotransferase, EC 2.7.1.11
   ATP + Sedoheptulose 7-phosphate → ADP + H+ + Sedoheptulose 1,7-bisphosphate  (cytosol)
   Genes: EC2845650_RS23515
   MetaNetX MNXR4174

13. Phosphogluconate Dehydrogenase, EC 1.1.1.351, 1.1.1.44
   6-Phospho-D-gluconate + NADP+ → CO2 + NADPH + D-ribulose 5-phosphate(2-)  (cytosol)
   Genes: 1116125.3.2525_18.peg
   Rhea 10119; KEGG R01528; MetaNetX MNXR100389

14. Ribulose 5-Phosphate 3-Epimerase, EC 5.1.3.1
   D-ribulose 5-phosphate(2-) ⇌ D-xylulose 5-phosphate(2-)  (cytosol)
   Genes: WP_001718960.1 or EC2845650_RS20170
   KEGG R01529; MetaNetX MNXR104083

15. Ribose-5-Phosphate Isomerase, EC 5.3.1.6
   alpha-D-Ribose 5-phosphate ⇌ D-ribulose 5-phosphate(2-)  (cytosol)
   Genes: 1116125.3.3522_39.peg
   MetaNetX MNXR104084

16. Deoxyribokinase, EC 2.7.1.15
   ATP + 2-deoxy-D-ribose → 2-deoxy-D-ribose 5-phosphate(2-) + ADP + H+  (cytosol)
   Genes: WP_001300603.1 or WP_000621647.1 or EC2845650_RS22460
   Rhea 30874; KEGG R02750; MetaNetX MNXR97781

17. 2-Deoxy-D-Ribose 1-Phosphate 1, 5-Phosphomutase Ec:5.4.2.7
   2-Deoxy-D-ribose 1-phosphate ⇌ 2-deoxy-D-ribose 5-phosphate(2-)  (cytosol)
   Genes: (EC2845650_RS26140 or WP_000816471.1 or WP_001718958.1) or EC2845650_RS24805
   MetaNetX MNXR4396

18. beta-D-Glucose-6-phosphateNADP+ 1-oxoreductase, EC 1.1.1.49
   beta-D-glucose 6-phosphate + NADP+ ⇌ 6-phospho-D-glucono-1,5-lactone + H+ + NADPH  (cytosol)
   Genes: 1116125.3.2367_46.peg
   MetaNetX MNXR2456

19. 6-Phosphogluconolactonase, EC 3.1.1.31
   6-phospho-D-glucono-1,5-lactone + H2O → 6-Phospho-D-gluconate + H+  (cytosol)
   Genes: 1116125.3.990_32.peg
   Rhea 12559; KEGG R02035; MetaNetX MNXR102539

20. glucose 6-phosphate dehydrogenase
   D-Glucose 6-phosphate + NADP+ → 6-phospho-D-glucono-1,5-lactone + H+ + NADPH  (cytosol)
   Genes: 1116125.3.2367_46.peg

21. Glucose dehydrogenase (ubiquinone-8 as acceptor), periplasmatic
   D-glucose [periplasm] + H2O [periplasm] + Ubiquinone-8 [cytosol] → D-gluconate [periplasm] + H+ [periplasm] + Ubiquinol-8 [cytosol]

22. D-glucose:ubiquinone oxidoreductase
   D-glucose + Ubiquinone-8 → Gluconolactone + Ubiquinol-8  (cytosol)
   Genes: WP_001717665.1

23. beta-D-Glucose:quinone 1-oxoreductase (menaquinone)
   beta D-glucose + Menaquinone 8 ⇌ Gluconolactone + Menaquinol 8  (cytosol)
   Genes: 1116125.3.335_17.peg

24. beta-D-Glucose:quinone 1-oxoreductase (ubiquinone), irreversible
   beta D-glucose + Ubiquinone-8 → Gluconolactone + Ubiquinol-8  (cytosol)
   Genes: 1116125.3.335_17.peg

25. ATP:Sedoheptulose 1-Phosphotransferase, EC 2.7.1.3
   Sedoheptulose + ATP ⇌ Sedoheptulose 1-phosphate + ADP + H+  (cytosol)
   Genes: EC2845650_RS23850
   KEGG R03819

26. L-idonate 5-dehydrogenase, EC 1.1.1.264
   5-Dehydro-D-gluconate + H+ + NADH ⇌ L-Idonate + NAD+  (cytosol)
   MetaNetX MNXR21918

27. Phosphopentomutase, EC 5.4.2.-, 5.4.2.2, 5.4.2.7
   alpha-D-Ribose 1-phosphate ⇌ alpha-D-Ribose 5-phosphate  (cytosol)
   Genes: (EC2845650_RS26140 or WP_001718958.1 or WP_000816471.1) or (EC2845650_RS09085 or WP_000775790.1) or EC2845650_RS24805
   MetaNetX MNXR103115

28. Phosphoribosylpyrophosphate Synthetase, EC 2.7.6.1
   ATP + alpha-D-Ribose 5-phosphate ⇌ AMP + H+ + 5-Phospho-alpha-D-ribose 1-diphosphate  (cytosol)
   Genes: (EC2845650_RS08480 or WP_001298109.1) or WP_001718786.1
   MetaNetX MNXR103215

29. Ribokinase, EC 2.7.1.15
   ATP + D-ribose → ADP + H+ + alpha-D-Ribose 5-phosphate  (cytosol)
   Genes: EC2845650_RS22460 or WP_000621647.1 or WP_001300603.1
   MetaNetX MNXR103431

30. D-Ribulokinase, EC 2.7.1.47
   ATP + D-ribulose → ADP + H+ + D-ribulose 5-phosphate(2-)  (cytosol)
   Genes: (WP_001717643.1 or EC2845650_RS01445) or (WP_024171523.1 or EC2845650_RS13310)

31. L-ribulokinase (L-ribulose), EC 2.7.1.16
   ATP + L-Ribulose → ADP + H+ + L-Ribulose 5-phosphate  (cytosol)
   Genes: EC2845650_RS01445 or WP_001717643.1
   MetaNetX MNXR5448

32. Xylulokinase, EC 2.7.1.17
   ATP + D-xylulose → ADP + H+ + D-xylulose 5-phosphate(2-)  (cytosol)
   Genes: EC2845650_RS21210
   KEGG R01639; MetaNetX MNXR105255